Plant polysaccharide degradation in Streptococcus agalactiae STIR CD 09
Subsystem of AGORA2 Streptococcus agalactiae STIR CD 09, a genome-scale metabolic model of Streptococcus agalactiae STIR CD 09, version 2.01. It holds 4 reactions and 3 genes.

1. UDP-apiose:apigenin 7-O-beta-D-glucoside 2-O-beta-D-apiofuranosyltransferase
   Apigenin 7-O-beta-D-glucoside + UDP-apiose <-> Apigenin 7-O-[beta-D-apiosyl-(1->2)-beta-D-glucoside] + H+ + UDP  (cytosol)
   Genes: SAG0122_RS117900

2. a-galactosidase (melibiose), EC 3.2.1.22
   H2O + Melibiose -> D-Galactose + D-glucose  (cytosol)
   Genes: WP_001122134.1 or SAG0122_RS114840

3. a-galactosidase (stachyose), EC 3.2.1.22
   H2O + Stachyose <-> D-Galactose + Raffinose  (cytosol)
   Genes: SAG0122_RS114840 or WP_001122134.1

4. Raffinose galactohydrolase, EC 3.2.1.22
   H2O + Raffinose -> D-Galactose + Sucrose  (cytosol)
   Genes: WP_001122134.1 or SAG0122_RS114840